ROS detoxification in Homo sapiens
Subsystem of blankName (saracardoso/Metabolic_Models), a genome-scale metabolic model of Homo sapiens. It holds 10 reactions and 4 genes.

1. MAR03960, EC 1.15.1.1
   2 H+ + 2 O2- -> H2O2 + O2  (cytosol)
   Genes: SOD3 or SOD2 or SOD1
   Evidence: PMID 17603022, 6240978, 7876265
   KEGG R00275; MetaNetX MNXR104498 Closed in the default model.

2. MAR03980, EC 1.11.1.6
   2 H2O2 -> 2 H2O + O2  (cytosol)
   Genes: CAT
   Evidence: PMID 12054464, 1657986
   Rhea 20310, 20309; KEGG R00009; MetaNetX MNXR96455 Closed in the default model.

3. MAR03982, EC 1.11.1.6
   2 H2O2 -> 2 H2O + O2  (mitochondria)
   Genes: CAT
   Evidence: PMID 12054464, 1657986
   Rhea 20310, 20309; KEGG R00009; MetaNetX MNXR96455

4. MAR04767, EC 2.4.1.95
   bilirubin + bilirubin-bisglucuronoside -> 2 bilirubin-monoglucuronoside  (endoplasmic reticulum)
   KEGG R00062; MetaNetX MNXR106368

5. MAR06608
   hydroxide -> hydroxyl radical  (cytosol) Closed in the default model.

6. MAR08409, EC 1.15.1.1
   2 H+ + 2 O2- -> H2O2 + O2  (extracellular)
   Genes: SOD3
   Rhea 20697, 20696; KEGG R00275; MetaNetX MNXR104498 Closed in the default model.

7. MAR08410, EC 1.15.1.1
   2 H+ + 2 O2- -> H2O2 + O2  (mitochondria)
   Genes: SOD2
   KEGG R00275; MetaNetX MNXR104498

8. MAR08413, EC 1.15.1.1
   2 H+ + 2 O2- -> H2O2 + O2  (nucleus)
   Genes: SOD1
   Rhea 20697, 20696; KEGG R00275; MetaNetX MNXR104498

9. MAR08415, EC 1.15.1.1
   2 H+ + 2 O2- -> H2O2 + O2  (peroxisome)
   Genes: SOD1
   Rhea 20697, 20696; KEGG R00275; MetaNetX MNXR104498

10. Catalase
   2 H2O2 -> 2 H2O + O2  (endoplasmic reticulum)
   Rhea 20310, 20309